# Benzoate degradation - Streptomyces sp. JL2001
KEGG pathway stjl00362
Organism: Streptomyces sp. JL2001 (Prokaryotes > Bacteria > Actinomycetota > Streptomyces)
Genes are placed on KEGG's reference pathway by orthology. The organism may not use every step.
Only part of this genome's gene assignments is listed here.
Class: Metabolism > Xenobiotics biodegradation and metabolism

## Reactions
  2-Oxo-2,3-dihydrofuran-5-acetate => 3-Oxoadipate. 2-Oxo-2,3-dihydrofuran-5-acetate + H2O <=> 3-Oxoadipate (R02991, EC 3.1.1.24). Catalysed by 3-oxoadipate enol-lactonase / 4-carboxymuconolactone decarboxylase: ACE1OA_07260.
  3-Oxoadipyl-CoA => Succinyl-CoA + Acetyl-CoA. Succinyl-CoA + Acetyl-CoA <=> CoA + 3-Oxoadipyl-CoA (R00829, EC 2.3.1.16). Catalysed by acetyl-CoA acyltransferase: ACE1OA_02955, ACE1OA_24370.
  2-Carboxy-2,5-dihydro-5-oxofuran-2-acetate <=> 2-Oxo-2,3-dihydrofuran-5-acetate. 2-Carboxy-2,5-dihydro-5-oxofuran-2-acetate <=> 2-Oxo-2,3-dihydrofuran-5-acetate + CO2 (R03470, EC 4.1.1.44). Catalysed by 3-oxoadipate enol-lactonase / 4-carboxymuconolactone decarboxylase: ACE1OA_07260.
  Parapyruvate => Pyruvate. Parapyruvate <=> 2 Pyruvate (R00008, EC 4.1.3.17). Catalysed by 4-hydroxy-4-methyl-2-oxoglutarate aldolase: ligK (ACE1OA_03225).
  3-Oxopimeloyl-CoA => Glutaryl-CoA. 3-Oxopimeloyl-CoA + CoA <=> Glutaryl-CoA + Acetyl-CoA (R05586, EC 2.3.1.16). Catalysed by acetyl-CoA acyltransferase: ACE1OA_02955, ACE1OA_24370.
  Acetoacetyl-CoA => Acetyl-CoA. 2 Acetyl-CoA <=> CoA + Acetoacetyl-CoA (R00238, EC 2.3.1.16). Catalysed by acetyl-CoA acyltransferase: ACE1OA_02955, ACE1OA_24370.
  4-Carboxy-4-hydroxy-2-oxoadipate <=> Oxaloacetate + Pyruvate (R00350, EC 4.1.3.17). Catalysed by 4-hydroxy-4-methyl-2-oxoglutarate aldolase: ligK.
